PlantCoreMetabolism v1.3.0 (Toepfer-Lab/Anatomical_Constraints_C4): lysinedegradationII
Organism: an organism or community that the file does not name
3 reactions.

reaction | equation | compartment | EC | gene rule | PMID
ALLYSINE-DEHYDROG-RXN:NIL | H2O + Allysine + NAD => 2 H+ + NADH + CPD-468 | cytoplasm | 1.2.1.31 | - | -
2-AMINOADIPATE-AMINOTRANSFERASE-RXN:2-aminoadipate aminotransferase | 2-KETOGLUTARATE + CPD-468 => L-Glutamate + 2K-ADIPATE | cytoplasm | 2.6.1.39 | - | -
2-KETO-ADIPATE-DEHYDROG-RXN:NIL | CO-A + 2K-ADIPATE + NAD => CARBON-DIOXIDE + GLUTARYL-COA + NADH | mitochondrion | - | - | -